Model Exported from COBRA Toolbox (emilpaulitz/PCM): MetaCyc:zeaxanthin biosynthesis
Organism: an organism or community that the file does not name
4 reactions and 2 genes.

reaction | equation | compartment | EC | gene rule | PMID
R07558_EXP_1: beta-carotene,reduced ferredoxin [iron-sulfur] cluster:oxygen 3-oxidoreductase | O2, oxygen + 2 H+, proton + 2 Reduced ferredoxin + beta-Carotene + 23.7574 prot_G00969 → H2O, water + 2 Oxidized ferredoxin + beta-Cryptoxanthin | chloroplast | 1.14.15.24 | ATBur_0_4G32810 | -
R07559_EXP_1: beta-cryptoxanthin,reduced ferredoxin [iron-sulfur] cluster:oxygen 3-oxidoreductase | O2, oxygen + 2 H+, proton + 2 Reduced ferredoxin + beta-Cryptoxanthin + 19.6102 prot_G00969 → H2O, water + 2 Oxidized ferredoxin + Zeaxanthin | chloroplast | 1.14.15.24 | ATBur_0_4G32810 | -
R07559_EXP_2: beta-cryptoxanthin,reduced ferredoxin [iron-sulfur] cluster:oxygen 3-oxidoreductase | O2, oxygen + 2 H+, proton + 2 Reduced ferredoxin + beta-Cryptoxanthin + 0.634635 prot_G01383 → H2O, water + 2 Oxidized ferredoxin + Zeaxanthin | chloroplast | 1.14.15.24 | ATBur_0_5G51450 | -
R07558_EXP_2: beta-carotene,reduced ferredoxin [iron-sulfur] cluster:oxygen 3-oxidoreductase | O2, oxygen + 2 H+, proton + 2 Reduced ferredoxin + beta-Carotene + 0.981764 prot_G01383 → H2O, water + 2 Oxidized ferredoxin + beta-Cryptoxanthin | chloroplast | 1.14.15.24 | ATBur_0_5G51450 | -

Genes: ATBur_0_4G32810, ATBur_0_5G51450